Cardiolipin Biosynthesis CL(16:0/16:0/18:3(6Z,9Z,12Z)/18:3(6Z,9Z,12Z)) (SMP0083426, PW084444)

Organism: Caenorhabditis elegans
Category: Metabolic

Reactions:
1. NADH + Dihydroxyacetone phosphate + Hydrogen Ion => NAD + Glycerol 3-phosphate; catalyst: Glycerol-3-phosphate dehydrogenase [NAD(+)], cytoplasmic (gpdh-2)
2. Palmityl-CoA + Glycerol 3-phosphate => Coenzyme A + LPA(16:0/0:0); catalyst: Probable glycerol-3-phosphate acyltransferase, mitochondrial (acl-6)
3. Palmityl-CoA + LPA(16:0/0:0) => Coenzyme A + PA(16:0/16:0); catalyst: Putative 1-acyl-sn-glycerol-3-phosphate acyltransferase acl-1 (acl-1)
4. Transport: PA(16:0/16:0) [Mitochondrial Outer Membrane] => PA(16:0/16:0) [Mitochondrial Inner Membrane]
5. Cytidine triphosphate + PA(16:0/16:0) => Pyrophosphate + CDP-DG(16:0/16:0); catalyst: Phosphatidate cytidylyltransferase (cdgs-1); EC 2.7.7.41
6. Glycerol 3-phosphate + CDP-DG(16:0/16:0) => Cytidine monophosphate + PGP(16:0/16:0); catalyst: CDP-diacylglycerol--glycerol-3-phosphate 3-phosphatidyltransferase (pgs-1); EC 2.7.8.5
7. Water + PGP(16:0/16:0) => PG(16:0/16:0) + Phosphate; catalyst: Uncharacterized protein (F13D11.3)
8. CDP-DG(18:3(6Z,9Z,12Z)/18:3(6Z,9Z,12Z)) + PG(16:0/16:0) => Cytidine monophosphate + CL(16:0/16:0/18:3(6Z,9Z,12Z)/18:3(6Z,9Z,12Z)); catalyst: Probable cardiolipin synthase (CMP-forming) (crls-1)

Linked pathways:
Glycolysis via Dihydroxyacetone phosphate

Proteins:
Probable glycerol-3-phosphate dehydrogenase 2 (gpdh-2, P34517); Probable cardiolipin synthase (CMP-forming) (crls-1, O01916); Uncharacterized protein (F13D11.3, Q19388); CDP-diacylglycerol--glycerol-3-phosphate 3-phosphatidyltransferase (pgs-1, Q9BL79); Phosphatidate cytidylyltransferase (cdgs-1, P53439); Putative 1-acyl-sn-glycerol-3-phosphate acyltransferase acl-1 (acl-1, Q93841); Probable glycerol-3-phosphate acyltransferase, mitochondrial (acl-6, Q22949)

Metabolites:
CDP-DG(16:0/16:0); CDP-DG(18:3(6Z,9Z,12Z)/18:3(6Z,9Z,12Z)); CL(16:0/16:0/18:3(6Z,9Z,12Z)/18:3(6Z,9Z,12Z)); Coenzyme A; Cytidine monophosphate; Cytidine triphosphate; Dihydroxyacetone phosphate; Glycerol 3-phosphate; Hydrogen Ion; LPA(16:0/0:0); NAD; NADH; PA(16:0/16:0); PG(16:0/16:0); PGP(16:0/16:0); Palmityl-CoA; Phosphate; Pyrophosphate; Water

Summary:
Cardiolipin (CL) is an important component of the inner mitochondrial membrane where it constitutes about 20% of the total lipid composition. It is essential for the optimal function of numerous enzymes that are involved in mitochondrial energy metabolism (Wikipedia). Cardiolipin biosynthesis occurs mainly in the mitochondria, but there also exists an alternative synthesis route for CDP-diacylglycerol that takes place in the endoplasmic reticulum. This second route may supplement this pathway. All membrane-localized enzymes are coloured dark green in the image. First, dihydroxyacetone phosphate (or glycerone phosphate) from glycolysis is used by the cytosolic enzyme glycerol-3-phosphate dehydrogenase [NAD(+)] to synthesize sn-glycerol 3-phosphate. Second, the mitochondrial outer membrane enzyme glycerol-3-phosphate acyltransferase esterifies an acyl-group to the sn-1 position of sn-glycerol 3-phosphate to form 1-acyl-sn-glycerol 3-phosphate (lysophosphatidic acid or LPA). Third, the enzyme 1-acyl-sn-glycerol-3-phosphate acyltransferase converts LPA into phosphatidic acid (PA or 1,2-diacyl-sn-glycerol 3-phosphate) by esterifying an acyl-group to the sn-2 position of the glycerol backbone. PA is then transferred to the inner mitochondrial membrane to continue cardiolipin synthesis. Fourth, magnesium-dependent phosphatidate cytidylyltransferase catalyzes the conversion of PA into CDP-diacylglycerol. Fifth, CDP-diacylglycerol--glycerol-3-phosphate 3-phosphatidyltransferase synthesizes phosphatidylglycerophosphate (PGP). Sixth, phosphatidylglycerophosphatase and protein-tyrosine phosphatase dephosphorylates PGP to form phosphatidylglycerol (PG). Last, cardiolipin synthase catalyzes the synthesis of cardiolipin by transferring a phosphatidyl group from a second CDP-diacylglycerol to PG.